AGORA2 Escherichia coli 99 0713: Reactions with no subsystem
Organism: Escherichia coli 99 0713
39 reactions and 21 genes.

reaction | equation | compartment | EC | gene rule | PMID
ATPS4pp: ATP synthase (four protons for one ATP), periplasmatic | ADP [cytosol] + 4 H+ [periplasm] + phosphate [cytosol] -> ATP [cytosol] + H2O [cytosol] + 3 H+ [cytosol] | several | - | - | -
CYTBDpp: cytochrome oxidase bd (ubiquinol-8: 2 protons), periplasmatic | 2 H+ [cytosol] + 0.5 O2 [cytosol] + Ubiquinol-8 [cytosol] -> H2O [cytosol] + 2 H+ [periplasm] + Ubiquinone-8 [cytosol] | several | - | - | -
FDH2pp: formate dehydrogenase (quinone-8: 2 protons), periplasmatic | Formate [cytosol] + 3 H+ [cytosol] + Ubiquinone-8 [cytosol] -> CO2 [cytosol] + 2 H+ [periplasm] + Ubiquinol-8 [cytosol] | several | - | - | -
FDMO: FMNH2-dependent monooxygenase | Reduced FMN + Isethionic acid + O2 -> FMN + glycolaldehyde + H2O + H+ + Sulfite | cytosol | 1.14.14.5 | BE07_RS17755 or WP_000055981.1 | -
FDMO2: FMNH2-dependent monooxygenase (methanesulfonate) | Reduced FMN + methanesulfonate + O2 -> formaldehyde + FMN + H2O + H+ + Sulfite | cytosol | 1.14.14.34, 1.14.14.5, 1.14.14. | WP_000055981.1 or BE07_RS17755 | -
FDMO3: FMNH2-dependent monooxygenase (ethanesulfonate) | ethanesulfonate + Reduced FMN + O2 -> Acetaldehyde + FMN + H2O + H+ + Sulfite | cytosol | - | WP_000055981.1 or BE07_RS17755 | -
FDMO4: FMNH2-dependent monooxygenase (butanesulfonate) | butanesulfonate + Reduced FMN + O2 -> Butanal + FMN + H2O + H+ + Sulfite | cytosol | 1.14.14.5 | BE07_RS17755 or WP_000055981.1 | -
FDMO5: FMN-dependent monooxygenase (hexanesulfonate) | Reduced FMN + hexanesulfonate + O2 -> FMN + H2O + H+ + hexanal + Sulfite | cytosol | - | BE07_RS17755 or WP_000055981.1 | -
FDMO6: FMNH2-dependent monooxygenase (sulfoacetate) | Reduced FMN + O2 + sulfoacetate -> FMN + glyoxylate + H2O + H+ + Sulfite | cytosol | - | BE07_RS17755 or WP_000055981.1 | -
FE2DH: Fe2 NAD oxidoreductase | 2 Fe2+ + H+ + NAD+ <-> 2 Fe3+ + NADH | cytosol | - | BE07_RS18370 | -
bio1 | 0.0030965 10-Formyltetrahydrofolate + 0.0030965 2-Demethylmenaquinone 8 + 0.0030965 5-Methyltetrahydrofolate + 0.0030965 acyl carrier protein + 0.025011 Peptidoglycan polymer (n subunits) + 0.0030965 Adenosylcobalamin + 0.42793 L-alanine + 0.0030965 S-Adenosyl-L-methionine + 0.2467 L-arginine + 0.20083 L-asparagine + 0.20083 L-aspartate + 40.1102 ATP + 0.0030965 calcium(2+) + 0.0030965 Chloride + 0.010648 cardiolipin (tetraoctadecanoyl, n-C18:0) + 0.010648 cardiolipin (14-methyl-hexadecanoyl, anteiso-C17) + 0.010648 cardiolipin (15-methyl-hexadecanoyl, iso-C17) + 0.0030965 CoA + 0.0030965 Co2+ + 0.025011 core oligosaccharide lipid A + 0.084104 CTP + 0.0030965 Cu2+ + 0.076147 L-cysteine + 0.015925 dATP + 0.016117 dCTP + 0.016117 dGTP + DNA replication + 0.02504 dTDP-L-rhamnose + 0.015925 dTTP + 0.0030965 FAD + 0.0030965 Fe2+ + 0.0030965 Fe3+ + 0.21909 L-glutamine + 0.21909 L-glutamate + 0.50987 Glycine + 0.0030965 Reduced glutathione + 0.13541 GTP + 35.5403 H2O + 0.079264 L-histidine + 0.2418 L-isoleucine + 0.0030965 potassium + 0.02504 KDO(2)-lipid IV(A) with laurate + 0.37539 L-leucine + 0.28544 L-lysine + 0.1278 L-methionine + 0.0030965 magnesium + 0.0030965 Mn2+ + 0.0030965 Menaquinone 8 + 0.0030965 NAD+ + 0.0030965 NADP+ + 0.010648 phosphatidylethanolamine (dioctadecanoyl, n-C18:0) + 0.010648 Phosphatidylethanolamine (14-methyl-hexadecanoyl, anteiso-C17) + 0.010648 Phosphatidylethanolamine (15-methyl-hexadecanoyl, iso-C17) + 0.010648 Phosphatidylglycerol (dioctadecanoyl, n-C18:0) + 0.010648 Phosphatidylglycerol (14-methyl-hexadecanoyl, anteiso-C17) + 0.010648 Phosphatidylglycerol (15-methyl-hexadecanoyl, iso-C17) + 0.15452 L-phenylalanine + 0.0030965 Protoheme + 0.18435 L-proline + Protein biosynthesis + 0.0030965 Putrescine + 0.0030965 Pyridoxal 5-phosphate + 0.0030965 Ubiquinone-8 + 0.0030965 Riboflavin + RNA transcription + 0.17946 L-serine + 0.0030965 Siroheme + 0.0030965 sulfate + 0.0030965 Spermidine + 0.0030965 5,6,7,8-Tetrahydrofolate + 0.0030965 Thiamine diphosphate + 0.21107 L-threonine + 0.047202 L-tryptophan + 0.12068 L-tyrosine + 0.025011 Undecaprenyl diphosphate + 0.090832 UTP + 0.35223 L-valine + 0.0030965 Zinc -> 0.025011 Peptidoglycan polymer (n-1 subunits) + 40 ADP + 0.0030965 apoprotein + Produced biomass + 0.0030965 Cobinamide + 0.0030965 5,6-Dimethylbenzimidazole + 40 H+ + 39.9969 phosphate + 0.4846 Diphosphate | cytosol | - | - | -
FLVRx: flavin reductase (NAD) | H+ + NADH + Riboflavin -> NAD+ + Reduced riboflavin | cytosol | 1.5.1.36, 1.5.1.41 | BE07_RS19790 | -
FRDO: frdo | Reduced ferredoxin + NADP+ -> Oxidized ferredoxin + H+ + NADPH | cytosol | 1.18.1.2 | BE07_RS02250 or WP_001287046.1 or WP_000796310.1 | -
HYD4: hydrogen:ferredoxin oxidoreductase | Reduced ferredoxin -> Oxidized ferredoxin + Hydrogen | cytosol | 1.12.7.2 | - | -
HYD1pp: hydrogenase (ubiquinone-8: 2 protons), periplasmatic | Hydrogen [cytosol] + 2 H+ [cytosol] + Ubiquinone-8 [cytosol] -> 2 H+ [periplasm] + Ubiquinol-8 [cytosol] | several | - | - | -
HYD2pp: Hydrogenase (menaquinone8: 2 protons), periplasmatic | Hydrogen [cytosol] + 2 H+ [cytosol] + Menaquinone 8 [cytosol] -> 2 H+ [periplasm] + Menaquinol 8 [cytosol] | several | - | - | -
CYOmqpp: Cytochrome oxidase, proton pump (Menaquinol), periplasmatic | 4 H+ [cytosol] + Menaquinol 8 [cytosol] + 0.5 O2 [cytosol] -> H2O [cytosol] + 4 H+ [periplasm] + Menaquinone 8 [cytosol] | several | - | - | -
NADH10: NADH dehydrogenase (menaquinone-8 & 0 protons) | H+ + Menaquinone 8 + NADH -> Menaquinol 8 + NAD+ | cytosol | 1.6.5.3 | WP_001301763.1 or BE07_RS16150 | -
CYTBD2pp: cytochrome oxidase bd (menaquinol-8: 2 protons), periplasmatic | 2 H+ [cytosol] + Menaquinol 8 [cytosol] + 0.5 O2 [cytosol] -> H2O [cytosol] + 2 H+ [periplasm] + Menaquinone 8 [cytosol] | several | - | - | -
DMSOR1: Dimethyl sulfoxide reductase (Menaquinol 8) | Dimethyl sulfoxide + Menaquinol 8 -> Dimethyl sulfide + H2O + Menaquinone 8 | cytosol | 1.8.5.3 | (BE07_RS17940 or BE07_RS08985) and (BE07_RS17950 or BE07_RS08975) and (BE07_RS08980 or BE07_RS17945) | -
DMSORmqpp: Dimethyl sulfoxide reductase (Menaquinol), periplasmatic | Dimethyl sulfoxide [periplasm] + Menaquinol 8 [cytosol] -> Dimethyl sulfide [periplasm] + H2O [periplasm] + Menaquinone 8 [cytosol] | several | - | - | -
NO2rPmqpp: Ammonia-forming cytochrome c nitrite reductase, periplasmic (Menaquinol), periplasmatic | 2 H+ [periplasm] + 3 Menaquinol 8 [cytosol] + Nitrite [periplasm] -> 2 H2O [periplasm] + 3 Menaquinone 8 [cytosol] + Ammonium [periplasm] | several | - | - | -
NO3R2pp: Nitrate reductase (Menaquinol-8), periplasmatic | 2 H+ [cytosol] + Menaquinol 8 [cytosol] + Nitrate [cytosol] -> H2O [cytosol] + 2 H+ [periplasm] + Menaquinone 8 [cytosol] + Nitrite [cytosol] | several | - | - | -
NTRIR5: Cytochrome c nitrite reductase | 6 Ferricytochrome c + 2 H2O + Ammonium <-> 6 Ferrocytochrome C + 8 H+ + Nitrite | cytosol | 1.7.2.2 | BE07_RS01540 | -
NO3rPmqpp: Respiratory nitrate reductase, periplasmic (Menaquinol), periplasmatic | Menaquinol 8 [cytosol] + Nitrate [periplasm] -> H2O [periplasm] + Menaquinone 8 [cytosol] + Nitrite [periplasm] | several | - | - | -
NO2rPuqpp: Ammonia-forming cytochrome c nitrite reductase, periplasmic (Ubiquinol), periplasmatic | 2 H+ [periplasm] + Nitrite [periplasm] + 3 Ubiquinol-8 [cytosol] -> 2 H2O [periplasm] + Ammonium [periplasm] + 3 Ubiquinone-8 [cytosol] | several | - | - | -
TMAOR1: Trimethylamine N-oxide reductase (menaquinol 8) | H+ + Menaquinol 8 + Trimethylamine N-oxide -> H2O + Menaquinone 8 + trimethylamine | cytosol | 1.6.6.9 | (BE07_RS17945 or BE07_RS08980) and (BE07_RS08975 or BE07_RS17950) and (BE07_RS17940 or BE07_RS08985) | -
TMAOR1epp: Trimethylamine N-oxide reductase menaquinol 8 (extracellular) irreversible, periplasmatic | H+ [periplasm] + Menaquinol 8 [cytosol] + Trimethylamine N-oxide [periplasm] -> H2O [periplasm] + Menaquinone 8 [cytosol] + trimethylamine [periplasm] | several | - | - | -
TMAOR2epp: Trimethylamine N-oxide reductase demethylmenaquinol 8 (extracellular), periplasmatic | 2-Demethylmenaquinol 8 [cytosol] + H+ [periplasm] + Trimethylamine N-oxide [periplasm] <-> 2-Demethylmenaquinone 8 [cytosol] + H2O [periplasm] + trimethylamine [periplasm] | several | - | - | -
HYD3: Hydrogenase (Demethylmenaquinone-8: 2 protons) | 2-Demethylmenaquinone 8 + Hydrogen -> 2-Demethylmenaquinol 8 | cytosol | 1.12.99.6 | (BE07_RS06620 or BE07_RS17355) and (BE07_RS17350 or BE07_RS06635) | -
DMSOR2: Dimethyl sulfoxide reductase (Demethylmenaquinol 8) | 2-Demethylmenaquinol 8 + Dimethyl sulfoxide -> 2-Demethylmenaquinone 8 + Dimethyl sulfide + H2O | cytosol | 1.8.5.3 | (BE07_RS17940 or BE07_RS08985) and (BE07_RS08975 or BE07_RS17950) and (BE07_RS17945 or BE07_RS08980) | -
NADH9: NADH dehydrogenase (demethylmenaquinone-8 & 0 protons) | 2-Demethylmenaquinone 8 + H+ + NADH -> 2-Demethylmenaquinol 8 + NAD+ | cytosol | 1.6.5.3 | WP_001301763.1 or BE07_RS16150 | -
DMSORdmqpp: Dimethyl sulfoxide reductase (2-demethylmenaquinone), periplasmatic | 2-Demethylmenaquinol 8 [cytosol] + Dimethyl sulfoxide [periplasm] -> 2-Demethylmenaquinone 8 [cytosol] + Dimethyl sulfide [periplasm] + H2O [periplasm] | several | - | - | -
TMAOR2: Trimethylamine N-oxide reductase (demethylmenaquinol 8) | 2-Demethylmenaquinol 8 + H+ + Trimethylamine N-oxide -> 2-Demethylmenaquinone 8 + H2O + trimethylamine | cytosol | 1.6.6.9 | (BE07_RS08985 or BE07_RS17940) and (BE07_RS08975 or BE07_RS17950) and (BE07_RS17945 or BE07_RS08980) | -
NADH5: NADH dehydrogenase (ubiquinone-8 ) | H+ + NADH + Ubiquinone-8 -> NAD+ + Ubiquinol-8 | cytosol | 1.6.5.3 | BE07_RS16150 or WP_001301763.1 | -
NADH6pp: NADH dehydrogenase (ubiquinone-8 & 3.5 protons), periplasmatic | 4.5 H+ [cytosol] + NADH [cytosol] + Ubiquinone-8 [cytosol] -> 3.5 H+ [periplasm] + NAD+ [cytosol] + Ubiquinol-8 [cytosol] | several | - | - | -
NO3R1pp: Nitrate reductase (Ubiquinol-8), periplasmatic | 2 H+ [cytosol] + Nitrate [cytosol] + Ubiquinol-8 [cytosol] -> H2O [cytosol] + 2 H+ [periplasm] + Nitrite [cytosol] + Ubiquinone-8 [cytosol] | several | - | - | -
NO3rPuqpp: Respiratory nitrate reductase, periplasmic (Ubiquinol), periplasmatic | Nitrate [periplasm] + Ubiquinol-8 [cytosol] -> H2O [periplasm] + Nitrite [periplasm] + Ubiquinone-8 [cytosol] | several | - | - | -
SNG3PQOR: sn-glycerol 3-phosphate:quinone oxidoreductase | Glycerol 3-phosphate + Chinone <-> Dihydroxyacetone phosphate + Hydroquinone | cytosol | - | WP_000448121.1 | -